Organism: Mus musculus
Category: Metabolite Pathway / Metabolic
Propagated by homology from SMP0021565

## Description
A triglyceride (TG, triacylglycerol, TAG, or triacylglyceride) is an ester derived from glycerol and three fatty acids. Triglycerides are the main constituents of body fat in humans and other animals, as well as vegetable fat. They are also present in the blood to enable the bidirectional transference of adipose fat and blood glucose from the liver, and are a major component of human skin oils (Wikipedia). De novo biosynthesis of triglycerides is also known as the phosphatidic acid pathway, and it is mainly associated with the liver and adipose tissue. All membrane-localized enzymes are coloured dark green in the image. First, dihydroxyacetone phosphate (or glycerone phosphate) from glycolysis is used by the cytosolic enzyme glycerol-3-phosphate dehydrogenase [NAD(+)] to synthesize sn-glycerol 3-phosphate. Second, the mitochondrial outer membrane enzyme glycerol-3-phosphate acyltransferase esterifies an acyl-group to the sn-1 position of sn-glycerol 3-phosphate to form 1-acyl-sn-glycerol 3-phosphate (lysophosphatidic acid or LPA). The next three steps are localized to the endoplasmic reticulum membrane. The enzyme 1-acyl-sn-glycerol-3-phosphate acyltransferase converts LPA into phosphatidic acid (1,2-diacyl-sn-glycerol 3-phosphate) by esterifying an acyl-group to the sn-2 position of the glycerol backbone. Next, magnesium-dependent phosphatidate phosphatase catalyzes the conversion of phosphatidic acid into diacylglycerol. Last, the enzyme diacylglycerol O-acyltransferase synthesizes triacylglycerol from diacylglycerol and a fatty acyl-CoA.

## Reactions
1. NADH + Dihydroxyacetone phosphate + Hydrogen Ion => NAD + Glycerol 3-phosphate; catalyst: Glycerol-3-phosphate dehydrogenase [NAD(+)], cytoplasmic (Gpd1)
2. Palmitoleyl-CoA + Glycerol 3-phosphate => Coenzyme A + LPA(16:1(9Z)/0:0); catalyst: Glycerol-3-phosphate acyltransferase 1, mitochondrial (Gpam)
3. Transport: LPA(16:1(9Z)/0:0) [Mitochondrial Outer Membrane] => LPA(16:1(9Z)/0:0) [Endoplasmic Reticulum Membrane]
4. LPA(16:1(9Z)/0:0) + alpha-Linolenoyl-CoA => Coenzyme A + PA(16:1(9Z)/18:3(9Z,12Z,15Z)); catalyst: 1-acyl-sn-glycerol-3-phosphate acyltransferase beta (Agpat2)
5. Water + PA(16:1(9Z)/18:3(9Z,12Z,15Z)) => DG(16:1(9Z)/18:3(9Z,12Z,15Z)/0:0) + Phosphate; catalyst: Phosphatidate phosphatase LPIN1 (Lpin1)
6. DG(16:1(9Z)/18:3(9Z,12Z,15Z)/0:0) + Stearidonoyl-CoA => Coenzyme A + TG(16:1(9Z)/18:3(9Z,12Z,15Z)/18:4(6Z,9Z,12Z,15Z)); catalyst: Diacylglycerol O-acyltransferase 1 (Dgat1)

## Linked pathways
Glycolysis via Dihydroxyacetone phosphate

## Proteins
Diacylglycerol O-acyltransferase 1 (Dgat1, Q9Z2A7); Glycerol-3-phosphate acyltransferase 1, mitochondrial (Gpam, Q61586); Phosphatidate phosphatase LPIN1 (Lpin1, Q91ZP3); 1-acyl-sn-glycerol-3-phosphate acyltransferase beta (Agpat2, Q8K3K7); Glycerol-3-phosphate dehydrogenase [NAD(+)], cytoplasmic (Gpd1, P13707)

## Metabolites
Coenzyme A; DG(16:1(9Z)/18:3(9Z,12Z,15Z)/0:0); Dihydroxyacetone phosphate; Glycerol 3-phosphate; Hydrogen Ion; LPA(16:1(9Z)/0:0); NAD; NADH; PA(16:1(9Z)/18:3(9Z,12Z,15Z)); Palmitoleyl-CoA; Phosphate; Stearidonoyl-CoA; TG(16:1(9Z)/18:3(9Z,12Z,15Z)/18:4(6Z,9Z,12Z,15Z)); Water; alpha-Linolenoyl-CoA

## References
PMID 8944226, PMID 3027100, PMID 3755721, PMID 3015943, PMID 11792863, PMID 11138012, PMID 16141072

Pathway: De Novo Triacylglycerol Biosynthesis TG(16:1(9Z)/18:3(9Z,12Z,15Z)/18:4(6Z,9Z,12Z,15Z)) (SMP0065608, PW066618)